AGORA2 Acinetobacter sp OIFC021: Glycolysis/gluconeogenesis
Organism: Acinetobacter sp OIFC021
25 reactions and 33 genes.

reaction | equation | compartment | EC | gene rule | PMID
ALCD2x: alcohol dehydrogenase (ethanol) | Ethanol + NAD+ <-> Acetaldehyde + H+ + NADH | cytosol | 1.1.1.1, 1.1.1.71 | ACIN5021_RS21505 or ACIN5021_RS21840 or ACIN5021_RS06415 or ACIN5021_RS16175 or ACIN5021_RS07685 | -
ALDD2x: Aldehyde Dehydrogenase (Acetaldehyde, NAD) | Acetaldehyde + H2O + NAD+ -> Acetate + 2 H+ + NADH | cytosol | 1.2.1.3, 1.2.1.5 | ACIN5021_RS18740 or ACIN5021_RS14755 or ACIN5021_RS07700 or ACIN5021_RS20455 or ACIN5021_RS23315 | -
ACS: Acetyl Coenzyme A Synthetase | Acetate + ATP + CoA -> Acetyl-CoA + AMP + Diphosphate | cytosol | 6.2.1.1 | ACIN5021_RS22445 | -
PDHbr: pyruvate dehydrogenase (dihydrolipoamide) reversible | S-Acetyldihydrolipoamide + CoA <-> Acetyl-CoA + dihydrolipoamide | cytosol | 2.3.1.12 | ACIN5021_RS22360 or ACIN5021_RS11670 | -
PDHc: pyruvate dehydrogenase (dihydrolipoamide dehydrogenase) | dihydrolipoamide + NAD+ -> H+ + lipoamide + NADH | cytosol | 1.8.1.4 | ACIN5021_RS15105 or ACIN5021_RS16255 or ACIN5021_RS11675 | -
THMPPC: Thiamin diphosphate carboxylase | Acetaldehyde + Thiamine diphosphate <-> Hydroxy ethyl Thiamin diphosphate | cytosol | - | ACIN5021_RS18750 | -
ALDD8x: aldehyde dehydrogenase D glyceraldehyde NAD | D-Glyceraldehyde + H2O + NAD+ -> D-glycerate + 2 H+ + NADH | cytosol | - | ACIN5021_RS07700 or ACIN5021_RS20455 or ACIN5021_RS23315 or ACIN5021_RS18740 or ACIN5021_RS14755 | -
ENO: Enolase | D-Glycerate 2-phosphate <-> H2O + Phosphoenolpyruvate | cytosol | 4.2.1.11 | 903928.3.1809_3.peg | -
PYK: Pyruvate Kinase | ADP + H+ + Phosphoenolpyruvate -> ATP + Pyruvate | cytosol | 2.7.1.40 | - | -
LDH_L: L-Lactate Dehydrogenase | L-lactate + NAD+ <-> H+ + NADH + Pyruvate | cytosol | 1.1.1.27 | ACIN5021_RS13445 | -
PPS: phosphoenolpyruvate synthase | ATP + H2O + Pyruvate -> AMP + 2 H+ + Phosphoenolpyruvate + phosphate | cytosol | 2.7.9.2 | ACIN5021_RS08850 | -
FRUK: fructose-1-phosphate kinase | ATP + D-Fructose 1-phosphate -> ADP + D-Fructose 1,6-bisphosphate + H+ | cytosol | 2.7.1.56 | ACIN5021_RS13705 and unknown gene | -
FBA: Fructose-Bisphosphate Aldolase | D-Fructose 1,6-bisphosphate <-> Dihydroxyacetone phosphate + Glyceraldehyde 3-phosphate | cytosol | 4.1.2.13 | 903928.3.1211_5.peg | -
TPI: Triose-Phosphate Isomerase | Dihydroxyacetone phosphate <-> Glyceraldehyde 3-phosphate | cytosol | 5.3.1.1 | 903928.3.3235_45.peg | -
GAPD: Glyceraldehyde-3-Phosphate Dehydrogenase | Glyceraldehyde 3-phosphate + NAD+ + phosphate <-> 3-Phospho-D-glyceroyl phosphate + H+ + NADH | cytosol | 1.2.1.12, 1.2.1.59 | 903928.3.2012_11.peg or 903928.3.3071_13.peg | -
GAPD_NADP: D-Glyceraldehyde-3-phosphate:NADP+ oxidoreductase(phosphorylating) | Glyceraldehyde 3-phosphate + NADP+ + phosphate <-> 3-Phospho-D-glyceroyl phosphate + H+ + NADPH | cytosol | 1.2.1.13, 1.2.1.59 | 903928.3.2713_15.peg or 903928.3.3071_13.peg | -
PGK: Phosphoglycerate Kinase | 3-Phospho-D-glycerate + ATP <-> 3-Phospho-D-glyceroyl phosphate + ADP | cytosol | 2.7.2.3 | 903928.3.1208_30.peg | -
FBP: Fructose-Bisphosphatase | D-Fructose 1,6-bisphosphate + H2O -> D-Fructose 6-phosphate + phosphate | cytosol | 3.1.3.11 | 903928.3.2649_8.peg | -
G6PI3: beta-D-Glucose 6-phosphate ketol-isomerase | beta-D-glucose 6-phosphate <-> D-Fructose 6-phosphate | cytosol | 5.3.1.9 | ACIN5021_RS13415 | -
PGI: Glucose-6-Phosphate Isomerase | D-Glucose 6-phosphate <-> D-Fructose 6-phosphate | cytosol | 5.3.1.9 | 903928.3.1694_27.peg | -
PEPCK: Phosphoenolpyruvate Carboxykinase (GTP) | GTP + Oxaloacetate -> CO2 + GDP + Phosphoenolpyruvate | cytosol | 4.1.1.32 | 903928.3.234_21.peg | -
PFK_2: Phosphofructokinase | ATP + D-Tagatose 6-phosphate -> ADP + H+ + D-Tagatose 1,6-biphosphate | cytosol | 2.7.1.11 | ACIN5021_RS13705 and unknown gene | -
PGM: Phosphoglycerate Mutase | D-Glycerate 2-phosphate <-> 3-Phospho-D-glycerate | cytosol | 5.4.2.1, 5.4.2.11, 5.4.2.12 | ACIN5021_RS07555 | -
PGMT: Phosphoglucomutase | D-Glucose 1-phosphate <-> D-Glucose 6-phosphate | cytosol | 5.4.2.2, 5.4.2.5, 5.4.2.8 | ACIN5021_RS17135 | -
G6PI: alpha-D-Glucose 6-phosphate ketol-isomerase | D-Glucose 6-phosphate <-> beta-D-glucose 6-phosphate | cytosol | 5.3.1.9 | ACIN5021_RS13415 | -

Genes: ACIN5021_RS22445, ACIN5021_RS21505, ACIN5021_RS21840, ACIN5021_RS06415, ACIN5021_RS16175, ACIN5021_RS07685, ACIN5021_RS18740, ACIN5021_RS14755, ACIN5021_RS07700, ACIN5021_RS20455, ACIN5021_RS23315, 903928.3.1809_3.peg, 903928.3.1211_5.peg, 903928.3.2649_8.peg, ACIN5021_RS13705, ACIN5021_RS13415, 903928.3.2012_11.peg, 903928.3.3071_13.peg, 903928.3.2713_15.peg, ACIN5021_RS13445, ACIN5021_RS22360, ACIN5021_RS11670, ACIN5021_RS15105, ACIN5021_RS16255, ACIN5021_RS11675, 903928.3.234_21.peg, 903928.3.1694_27.peg, 903928.3.1208_30.peg, ACIN5021_RS07555, ACIN5021_RS17135, ACIN5021_RS08850, ACIN5021_RS18750, 903928.3.3235_45.peg